A KEGG organism pathway
Organism: Saccharolobus solfataricus SULA (Prokaryotes > Archaea > Thermoproteota > Saccharolobus)
The steps and any description are KEGG's general ones. This genome's genes are matched to them by orthology.

Reaction sequence 1 (genes listed for only part of it):
(1) D-Galactose <=> alpha-D-Galactose (R10619, EC 5.1.3.3). Catalysed by aldose 1-epimerase: SULA_0549.
(2) alpha-D-Galactose => alpha-D-Galactose 1-phosphate. Reaction R01092. No gene is listed for this step.
(3) alpha-D-Galactose 1-phosphate + UDP-glucose <=> UDP-alpha-D-galactose + D-Glucose 1-phosphate. Reaction R00955. No gene is listed for this step.
(4) UDP-alpha-D-galactose <=> UDP-glucose. UDP-glucose <=> UDP-alpha-D-galactose (R00291, EC 5.1.3.2). Catalysed by UDP-glucose 4-epimerase: SULA_1179.

Further reactions:
- D-Galactonate => 2-Dehydro-3-deoxy-D-galactonate. D-Galactonate <=> 2-Dehydro-3-deoxy-D-galactonate + H2O (R03033, EC 4.2.1.140). Catalysed by gluconate/galactonate dehydratase: SULA_0968, SULA_0466.
- 2-Dehydro-3-deoxy-D-galactonate => 2-Dehydro-3-deoxy-6-phospho-D-galactonate. ATP + 2-Dehydro-3-deoxy-D-galactonate <=> ADP + 2-Dehydro-3-deoxy-6-phospho-D-galactonate (R03387, EC 2.7.1.178). Catalysed by 2-dehydro-3-deoxyglucono/galactono-kinase: SULA_0966.
- 2-Dehydro-3-deoxy-6-phospho-D-galactonate => D-Glyceraldehyde 3-phosphate. 2-Dehydro-3-deoxy-6-phospho-D-galactonate <=> Pyruvate + D-Glyceraldehyde 3-phosphate (R01064, EC 4.1.2.55). Catalysed by 2-dehydro-3-deoxy-phosphogluconate/2-dehydro-3-deoxy-6-phosphogalactonate aldolase: SULA_0967.
- D-Galactose => D-Galactono-1,5-lactone. D-Galactose + NADP+ <=> D-Galactono-1,5-lactone + NADPH + H+ (R01096, EC 1.1.1.359). Catalysed by aldose 1-dehydrogenase [NAD(P)+]: SULA_0783, SULA_0820, SULA_0974.
- D-Galactose => D-Galactono-1,5-lactone. D-Galactose + NAD+ <=> D-Galactono-1,5-lactone + NADH + H+ (R08544, EC 1.1.1.359). Catalysed by aldose 1-dehydrogenase [NAD(P)+]: SULA_0783, SULA_0820, SULA_0974.
- Lactose => alpha-D-Glucose + D-Galactose. Lactose + H2O <=> alpha-D-Glucose + D-Galactose (R01678, EC 3.2.1.23). Catalysed by beta-galactosidase: SULA_0798.
- Galactan => D-Galactose. Galactan + H2O <=> D-Galactose + Galactan (R01105, EC 3.2.1.23). Catalysed by beta-galactosidase: SULA_0798.
- Sucrose => D-Glucose + D-Fructose. Sucrose + H2O <=> D-Fructose + D-Glucose (R00801, EC 3.2.1.20). Catalysed by alpha-glucosidase: SULA_0828.
- D-Glucose 1-phosphate <=> alpha-D-Glucose 6-phosphate (R00959, EC 5.4.2.2). Catalysed by phosphomannomutase / phosphoglucomutase: glmM (SULA_1224).
- 2-Dehydro-3-deoxy-D-galactonate => D-Glyceraldehyde. 2-Dehydro-3-deoxy-D-galactonate <=> Pyruvate + D-Glyceraldehyde (R10616, EC 4.1.2.55). Catalysed by 2-dehydro-3-deoxy-phosphogluconate/2-dehydro-3-deoxy-6-phosphogalactonate aldolase: SULA_0967.

This pathway is Galactose metabolism - Saccharolobus solfataricus SULA.
KEGG pathway ssoa00052
Class: Metabolism > Carbohydrate metabolism

Modules complete in this genome:
- Non-phosphorylative Entner-Doudoroff pathway, gluconate/galactonate => glycerate (M00309)
- Semi-phosphorylative Entner-Doudoroff pathway, gluconate/galactonate => glycerate-3P (M00633)
